Sulfur metabolism in Homo sapiens
Subsystem of blankName (saracardoso/Metabolic_Models), a genome-scale metabolic model of Homo sapiens. It holds 8 reactions and 7 genes.

reaction | equation | compartment | EC | gene rule | PMID
MAR03861 | 3-sulfinoalanine + AKG + H+ => 3-sulfinylpyruvic acid + glutamate | cytosol | 2.6.1.1 | GOT1 | - Closed in the default model.
MAR03851 | 3-sulfinylpyruvic acid + H2O => H+ + pyruvate + sulfite | cytosol | - | - | - Closed in the default model.
MAR03866 | 3-sulfinylpyruvic acid + H2O => H+ + pyruvate + sulfite | mitochondria | - | - | -
MAR03915 | SAM + THF => 5-methyl-THF + SAH | cytosol | 2.1.1.8 | HNMT | -
MAR04084 | H2O + PAP => AMP + Pi | cytosol | 3.1.3.7 | BPNT2 or BPNT1 | 10224133
MAR04187 | H2O + PAPS => adenylyl sulfate + Pi | cytosol | 3.1.3.7 | BPNT2 or BPNT1 | 10224133
MAR04701 | dimethylglycine + H+ + SAH => SAM + sarcosine | cytosol | 1.5.8.4 | SARDH or DMGDH | -
MAR04840 | H2O + H2S2O3 => 2 H+ + H2S + sulfate | cytosol | 1.1.1.50 | AKR1C4 | - Closed in the default model.

Genes: GOT1, HNMT, BPNT2, BPNT1, SARDH, DMGDH, AKR1C4